Pyruvate Metabolism in Klebsiella pneumoniae strain KP9724
Subsystem of iYL1228 strain model KP9724, a genome-scale metabolic model of Klebsiella pneumoniae strain KP9724. It holds 10 reactions and 26 genes.

reaction | equation | compartment | EC | gene rule | PMID
Acetate kinase | Acetate + ATP C10H12N5O13P3 <-> Acetyl phosphate + ADP C10H12N5O10P2 | cytosol | 2.7.2.1, 2.7.2.15 | purT or ackA or tdcD | -
Phosphotransacetylase | Acetyl-CoA + Phosphate <-> Acetyl phosphate + CoA | cytosol | 2.3.1.8 | eutI or pta | -
Acetyl-CoA synthetase | Acetate + ATP C10H12N5O13P3 + CoA -> Acetyl-CoA + AMP C10H12N5O7P + Diphosphate | cytosol | 6.2.1.1 | acs | -
Acetaldehyde dehydrogenase (acetylating) | Acetaldehyde + CoA + NAD+ <-> Acetyl-CoA + H+ + NADH | cytosol | 1.2.1.10 | adhE or mhpF | -
Alcohol dehydrogenase (ethanol) | Ethanol + NAD+ <-> Acetaldehyde + H+ + NADH | cytosol | 1.1.1.1, 1.1.1.71 | adhE or adhP or KPN_01952 | -
Citrate transport via sodium symport | Citrate [extracellular space] + Sodium [extracellular space] -> Citrate [cytosol] + Sodium [cytosol] | several | - | KPN_00033 | -
D-lactate dehydrogenase | D-Lactate + NAD+ <-> H+ + NADH + Pyruvate | cytosol | 1.1.1.28 | ldhA or dld | -
Pyruvate formate lyase | CoA + Pyruvate -> Acetyl-CoA + Formate | cytosol | 2.3.1.54 | (yfiD and pflA) or (pflB and pflA) or (yfiD and pflA and pflB) | -
Formate-hydrogen lyase | Formate + H+ -> CO2 + Hydrogen | cytosol | - | hycE and fdhF and hycF and hycB and hycC and hycG and hycD | -
Oxaloacetate decarboxylase | H+ + Oxaloacetate -> CO2 + Pyruvate | cytosol | 1.1.1.38, 1.1.1.40, 4.1.1.3 | dcoC and dcoB and KPN_00031 | -